Glycolysis/Gluconeogenesis in Escherichia coli str. K-12 substr. MG1655
Subsystem of e_coli_core_irreversible (dmccloskey/SBaaS), a genome-scale metabolic model of Escherichia coli str. K-12 substr. MG1655. It holds 12 reactions and 21 genes.

1. enolase (ENO), EC 4.2.1.11
   D-Glycerate 2-phosphate => Phosphoenolpyruvate + H2O  (cytosol)
   Genes: eno [b2779]

2. pyruvate kinase (PYK), EC 2.7.1.40
   H+ + Phosphoenolpyruvate + ADP => Pyruvate + ATP  (cytosol)
   Genes: (pykA [b1854]) or (pykF [b1676])

3. pyruvate dehydrogenase (PDH), EC 1.2.1, 1.2.1.51, 1.2.4.1
   Pyruvate + CoA + NAD+ => Acetyl-CoA + CO2 + NADH  (cytosol)
   Genes: (aceE [b0114]) and (lpd [b0116]) and (aceF [b0115])

4. phosphoenolpyruvate synthase (PPS), EC 2.7.9.2
   Pyruvate + H2O + ATP => 2 H+ + Phosphoenolpyruvate + Phosphate + AMP  (cytosol)
   Genes: ppsA [b1702]

5. glucose-6-phosphate isomerase (PGI), EC 5.3.1.9
   D-Glucose 6-phosphate => D-Fructose 6-phosphate  (cytosol)
   Genes: pgi [b4025]

6. phosphofructokinase (PFK), EC 2.7.1.11
   ATP + D-Fructose 6-phosphate => H+ + D-Fructose 1,6-bisphosphate + ADP  (cytosol)
   Genes: (pfkA [b3916]) or (pfkB [b1723])

7. fructose-bisphosphate aldolase (FBA), EC 4.1.2.13
   D-Fructose 1,6-bisphosphate => Glyceraldehyde 3-phosphate + Dihydroxyacetone phosphate  (cytosol)
   Genes: (fbaA [b2925]) or (ydjI [b1773]) or (fbaB [b2097])

8. triose-phosphate isomerase (TPI), EC 5.3.1.1
   Dihydroxyacetone phosphate => Glyceraldehyde 3-phosphate  (cytosol)
   Genes: tpiA [b3919]

9. glyceraldehyde-3-phosphate dehydrogenase (GAPD), EC 1.2.1.12, 1.2.1.59
   NAD+ + Glyceraldehyde 3-phosphate + Phosphate => H+ + 3-Phospho-D-glyceroyl phosphate + NADH  (cytosol)
   Genes: gapA [b1779]

10. fructose-bisphosphatase (FBP), EC 3.1.3.11
   D-Fructose 1,6-bisphosphate + H2O => Phosphate + D-Fructose 6-phosphate  (cytosol)
   Genes: (fbp [b4232]) or (glpX [b3925])

11. phosphoglycerate mutase (PGM), EC 5.4.2.1, 5.4.2.11, 5.4.2.12
   D-Glycerate 2-phosphate => 3-Phospho-D-glycerate  (cytosol)
   Genes: (ytjC [b4395]) or (gpmM [b3612]) or (gpmA [b0755])

12. phosphoglycerate kinase (PGK), EC 2.7.2.3
   3-Phospho-D-glycerate + ATP => 3-Phospho-D-glyceroyl phosphate + ADP  (cytosol)
   Genes: pgk [b2926]